A KEGG organism pathway
Organism: Muribaculum intestinale (Prokaryotes > Bacteria > Bacteroidota > Muribaculum)
Derived from the reference map by orthology, which does not show that the pathway is active here.

Reaction sequence 1:
(1) GTP => 2,5-Diamino-6-(5-phospho-D-ribosylamino)pyrimidin-4(3H)-one. GTP + 4 H2O <=> Formate + 2,5-Diamino-6-(5-phospho-D-ribosylamino)pyrimidin-4(3H)-one + 2 Orthophosphate (R00425, EC 3.5.4.25). Catalysed by 3,4-dihydroxy 2-butanone 4-phosphate synthase / GTP cyclohydrolase II: A4V02_06570.
(2) 2,5-Diamino-6-(5-phospho-D-ribosylamino)pyrimidin-4(3H)-one => 5-Amino-6-(5'-phosphoribosylamino)uracil. 2,5-Diamino-6-(5-phospho-D-ribosylamino)pyrimidin-4(3H)-one + H2O <=> 5-Amino-6-(5'-phosphoribosylamino)uracil + Ammonia (R03459, EC 3.5.4.26). Catalysed by diaminohydroxyphosphoribosylaminopyrimidine deaminase / 5-amino-6-(5-phosphoribosylamino)uracil reductase: A4V02_10640.
(3) 5-Amino-6-(5'-phosphoribosylamino)uracil => 5-Amino-6-(5'-phospho-D-ribitylamino)uracil. 5-Amino-6-(5'-phospho-D-ribitylamino)uracil + NADP+ <=> 5-Amino-6-(5'-phosphoribosylamino)uracil + NADPH + H+ (R03458, EC 1.1.1.193). Catalysed by diaminohydroxyphosphoribosylaminopyrimidine deaminase / 5-amino-6-(5-phosphoribosylamino)uracil reductase: A4V02_10640.
(4) 5-Amino-6-(5'-phospho-D-ribitylamino)uracil => 5-Amino-6-(1-D-ribitylamino)uracil. 5-Amino-6-(5'-phospho-D-ribitylamino)uracil + H2O <=> 5-Amino-6-(1-D-ribitylamino)uracil + Orthophosphate (R07280, EC 3.1.3.104). Catalysed by 5-amino-6-(5-phospho-D-ribitylamino)uracil phosphatase: A4V02_12710.
(5) New starting compound: D-Ribulose 5-phosphate => L-3,4-Dihydroxybutan-2-one 4-phosphate. D-Ribulose 5-phosphate <=> L-3,4-Dihydroxybutan-2-one 4-phosphate + Formate (R07281, EC 4.1.99.12). Catalysed by 3,4-dihydroxy 2-butanone 4-phosphate synthase / GTP cyclohydrolase II: A4V02_06570.
(6) 5-Amino-6-(1-D-ribitylamino)uracil + L-3,4-Dihydroxybutan-2-one 4-phosphate => 6,7-Dimethyl-8-(D-ribityl)lumazine. 5-Amino-6-(1-D-ribitylamino)uracil + L-3,4-Dihydroxybutan-2-one 4-phosphate <=> 6,7-Dimethyl-8-(D-ribityl)lumazine + 2 H2O + Orthophosphate (R04457, EC 2.5.1.78). Catalysed by 6,7-dimethyl-8-ribityllumazine synthase: A4V02_10825.
(7) 6,7-Dimethyl-8-(D-ribityl)lumazine => Riboflavin. 2 6,7-Dimethyl-8-(D-ribityl)lumazine <=> Riboflavin + 5-Amino-6-(1-D-ribitylamino)uracil (R00066, EC 2.5.1.9). Catalysed by riboflavin synthase: A4V02_12110.
(8) Riboflavin => FMN. ATP + Riboflavin <=> ADP + FMN (R00549, EC 2.7.1.26). Catalysed by riboflavin kinase / FMN adenylyltransferase: A4V02_12170.
(9) FMN => FAD. ATP + FMN <=> Diphosphate + FAD (R00161, EC 2.7.7.2). Catalysed by riboflavin kinase / FMN adenylyltransferase: A4V02_12170.

Reaction sequence 2 (genes listed for only part of it):
(1) Malonyl-[acyl-carrier protein] => Malonyl-[acp] methyl ester. S-Adenosyl-L-methionine + Malonyl-[acyl-carrier protein] <=> S-Adenosyl-L-homocysteine + Malonyl-[acp] methyl ester (R09543, EC 2.1.1.197). Catalysed by malonyl-CoA O-methyltransferase: A4V02_07045.
(2) Malonyl-[acp] methyl ester => 3-Ketoglutaryl-[acp] methyl ester. Malonyl-[acp] methyl ester + Malonyl-[acyl-carrier protein] <=> 3-Ketoglutaryl-[acp] methyl ester + CO2 + Acyl-carrier protein (R10115, EC 2.3.1.179, 2.3.1.41). Catalysed by 3-oxoacyl-[acyl-carrier-protein] synthase I: A4V02_06270; 3-oxoacyl-[acyl-carrier-protein] synthase II: A4V02_06315, A4V02_10265.
(3) 3-Ketoglutaryl-[acp] methyl ester => 3-Hydroxyglutaryl-[acp] methyl ester. 3-Ketoglutaryl-[acp] methyl ester + NADPH + H+ <=> 3-Hydroxyglutaryl-[acp] methyl ester + NADP+ (R10116, EC 1.1.1.100). Catalysed by 3-oxoacyl-[acyl-carrier protein] reductase: A4V02_06265, A4V02_08750.
(4) 3-Hydroxyglutaryl-[acp] methyl ester => Enoylglutaryl-[acp] methyl ester. 3-Hydroxyglutaryl-[acp] methyl ester <=> Enoylglutaryl-[acp] methyl ester + H2O (R10117, EC 4.2.1.59). Catalysed by 3-hydroxyacyl-[acyl-carrier-protein] dehydratase: A4V02_06335.
(5) Enoylglutaryl-[acp] methyl ester => Glutaryl-[acp] methyl ester. Enoylglutaryl-[acp] methyl ester + NADPH + H+ <=> Glutaryl-[acp] methyl ester + NADP+ (R10118, EC 1.3.1.10). Catalysed by enoyl-[acyl-carrier protein] reductase I: A4V02_07315.
(6) Glutaryl-[acp] methyl ester => 3-Ketopimeloyl-[acp] methyl ester. Glutaryl-[acp] methyl ester + Malonyl-[acyl-carrier protein] <=> 3-Ketopimeloyl-[acp] methyl ester + CO2 + Acyl-carrier protein (R10119, EC 2.3.1.179, 2.3.1.41). Catalysed by 3-oxoacyl-[acyl-carrier-protein] synthase I: A4V02_06270; 3-oxoacyl-[acyl-carrier-protein] synthase II: A4V02_06315, A4V02_10265.
(7) 3-Ketopimeloyl-[acp] methyl ester => 3-Hydroxypimeloyl-[acp] methyl ester. 3-Ketopimeloyl-[acp] methyl ester + NADPH + H+ <=> 3-Hydroxypimeloyl-[acp] methyl ester + NADP+ (R10120, EC 1.1.1.100). Catalysed by 3-oxoacyl-[acyl-carrier protein] reductase: A4V02_06265, A4V02_08750.
(8) 3-Hydroxypimeloyl-[acp] methyl ester => Enoylpimeloyl-[acp] methyl ester. 3-Hydroxypimeloyl-[acp] methyl ester <=> Enoylpimeloyl-[acp] methyl ester + H2O (R10121, EC 4.2.1.59). Catalysed by 3-hydroxyacyl-[acyl-carrier-protein] dehydratase: A4V02_06335.
(9) Enoylpimeloyl-[acp] methyl ester => Pimeloyl-[acyl-carrier protein] methyl ester. Enoylpimeloyl-[acp] methyl ester + NADPH + H+ <=> Pimeloyl-[acyl-carrier protein] methyl ester + NADP+ (R10122, EC 1.3.1.10). Catalysed by enoyl-[acyl-carrier protein] reductase I: A4V02_07315.
(10) Pimeloyl-[acyl-carrier protein] methyl ester => Pimeloyl-[acyl-carrier protein]. Reaction R09725. No gene is listed for this step.

Reaction sequence 3 (genes listed for only part of it):
(1) GTP => Formamidopyrimidine nucleoside triphosphate. GTP + H2O <=> Formamidopyrimidine nucleoside triphosphate (R00428, EC 3.5.4.16). Catalysed by GTP cyclohydrolase IA: A4V02_05150.
(2) Formamidopyrimidine nucleoside triphosphate => 2,5-Diaminopyrimidine nucleoside triphosphate. Formamidopyrimidine nucleoside triphosphate + H2O <=> 2,5-Diaminopyrimidine nucleoside triphosphate + Formate (R05046, EC 3.5.4.16). Catalysed by GTP cyclohydrolase IA: A4V02_05150.
(3) 2,5-Diaminopyrimidine nucleoside triphosphate <=> 2,5-Diamino-6-(5'-triphosphoryl-3',4'-trihydroxy-2'-oxopentyl)-amino-4-oxopyrimidine (R05048, EC 3.5.4.16). Catalysed by GTP cyclohydrolase IA: A4V02_05150.
(4) 2,5-Diamino-6-(5'-triphosphoryl-3',4'-trihydroxy-2'-oxopentyl)-amino-4-oxopyrimidine => 7,8-Dihydroneopterin 3'-triphosphate. 7,8-Dihydroneopterin 3'-triphosphate + H2O <=> 2,5-Diamino-6-(5'-triphosphoryl-3',4'-trihydroxy-2'-oxopentyl)-amino-4-oxopyrimidine (R04639, EC 3.5.4.16). Catalysed by GTP cyclohydrolase IA: A4V02_05150.
(5) 7,8-Dihydroneopterin 3'-triphosphate => Dihydroneopterin phosphate. Reaction R04638. No gene is listed for this step.
(6) Dihydroneopterin phosphate => 7,8-Dihydroneopterin. Reaction R04621. No gene is listed for this step.
Alternative to steps 5-6: 7,8-Dihydroneopterin 3'-triphosphate => 7,8-Dihydroneopterin. 7,8-Dihydroneopterin 3'-triphosphate + 3 H2O <=> 7,8-Dihydroneopterin + 3 Orthophosphate (R04620, EC 3.1.3.1). Catalysed by alkaline phosphatase: A4V02_00400.
(7) 7,8-Dihydroneopterin => 6-(Hydroxymethyl)-7,8-dihydropterin. 7,8-Dihydroneopterin <=> Glycolaldehyde + 6-(Hydroxymethyl)-7,8-dihydropterin (R03504, EC 4.1.2.25). Catalysed by 7,8-dihydroneopterin aldolase/epimerase/oxygenase: A4V02_10590.
(8) 6-(Hydroxymethyl)-7,8-dihydropterin => 6-Hydroxymethyl-7,8-dihydropterin diphosphate. ATP + 6-(Hydroxymethyl)-7,8-dihydropterin <=> AMP + 6-Hydroxymethyl-7,8-dihydropterin diphosphate (R03503, EC 2.7.6.3). Catalysed by 2-amino-4-hydroxy-6-hydroxymethyldihydropteridine diphosphokinase: A4V02_10000, A4V02_10060.
(9) From the product of step 7: 6-(Hydroxymethyl)-7,8-dihydropterin => Dihydropteroate. 6-(Hydroxymethyl)-7,8-dihydropterin + 4-Aminobenzoate <=> Dihydropteroate + H2O (R03066, EC 2.5.1.15). Catalysed by dihydropteroate synthase: A4V02_06815.
(10) From the product of step 8: 6-Hydroxymethyl-7,8-dihydropterin diphosphate => Dihydropteroate. 6-Hydroxymethyl-7,8-dihydropterin diphosphate + 4-Aminobenzoate <=> Diphosphate + Dihydropteroate (R03067, EC 2.5.1.15). Catalysed by dihydropteroate synthase: A4V02_06815.
(11) Dihydropteroate => Dihydrofolate. ATP + Dihydropteroate + L-Glutamate <=> ADP + Orthophosphate + Dihydrofolate (R02237, EC 6.3.2.12, 6.3.2.17). Catalysed by dihydrofolate synthase / folylpolyglutamate synthase: A4V02_00790.
(12) Dihydrofolate <=> Tetrahydrofolate. Tetrahydrofolate + NAD+ <=> Dihydrofolate + NADH + H+ (R00936, EC 1.5.1.3). Catalysed by dihydrofolate reductase: A4V02_11915. Alternatively: Tetrahydrofolate + NADP+ <=> Dihydrofolate + NADPH + H+ (R00939, EC 1.5.1.3). Catalysed by dihydrofolate reductase: A4V02_11915.

Reaction sequence 4:
(1) L-Glutamine => Carbamoyl phosphate. 2 ATP + L-Glutamine + HCO3- + H2O <=> 2 ADP + Orthophosphate + L-Glutamate + Carbamoyl phosphate (R00575, EC 6.3.5.5). Catalysed by carbamoyl-phosphate synthase large subunit: A4V02_08465, A4V02_10995; carbamoyl-phosphate synthase small subunit: A4V02_08460.
(2) Carbamoyl phosphate => N-Carbamoyl-L-aspartate. Carbamoyl phosphate + L-Aspartate <=> Orthophosphate + N-Carbamoyl-L-aspartate (R01397, EC 2.1.3.2). Catalysed by aspartate carbamoyltransferase catalytic subunit: A4V02_11500; aspartate carbamoyltransferase regulatory subunit: A4V02_11495.
(3) N-Carbamoyl-L-aspartate => (S)-Dihydroorotate. (S)-Dihydroorotate + H2O <=> N-Carbamoyl-L-aspartate (R01993, EC 3.5.2.3). Catalysed by dihydroorotase: A4V02_04885.
(4) (S)-Dihydroorotate => Orotate. (S)-Dihydroorotate + NAD+ <=> Orotate + H+ + NADH (R01869, EC 1.3.1.14). Catalysed by dihydroorotate dehydrogenase electron transfer subunit: A4V02_07015; dihydroorotate dehydrogenase (NAD+) catalytic subunit: A4V02_07020.
(5) Orotate + 5-Phospho-alpha-D-ribose 1-diphosphate => Orotidine 5'-phosphate. Orotidine 5'-phosphate + Diphosphate <=> Orotate + 5-Phospho-alpha-D-ribose 1-diphosphate (R01870, EC 2.4.2.10). Catalysed by orotate phosphoribosyltransferase: A4V02_02380.
(6) Orotidine 5'-phosphate => UMP. Orotidine 5'-phosphate <=> UMP + CO2 (R00965, EC 4.1.1.23). Catalysed by orotidine-5'-phosphate decarboxylase: A4V02_07330.

Reaction sequence 5:
(1) UMP <=> UDP. ATP + UMP <=> ADP + UDP (R00158, EC 2.7.4.22). Catalysed by uridylate kinase: A4V02_10540.
(2) UDP <=> UTP. ATP + UDP <=> ADP + UTP (R00156, EC 2.7.4.6). Catalysed by nucleoside-diphosphate kinase: A4V02_10245.
(3) UTP => CTP. ATP + UTP + Ammonia <=> ADP + Orthophosphate + CTP (R00571, EC 6.3.4.2). Catalysed by CTP synthase: A4V02_00140. Alternatively: ATP + UTP + L-Glutamine + H2O <=> ADP + Orthophosphate + CTP + L-Glutamate (R00573, EC 6.3.4.2). Catalysed by CTP synthase: A4V02_00140.
(4) CTP <=> CDP. ATP + CDP <=> ADP + CTP (R00570, EC 2.7.4.6). Catalysed by nucleoside-diphosphate kinase: A4V02_10245.

Reaction sequence 6:
(1) L-Aspartate => Iminoaspartate. L-Aspartate + Oxygen <=> Iminoaspartate + Hydrogen peroxide (R00481, EC 1.4.3.16). Catalysed by L-aspartate oxidase: A4V02_11975.
(2) Iminoaspartate => Quinolinate. Quinolinate + 2 H2O + Orthophosphate <=> Iminoaspartate + Glycerone phosphate (R04292, EC 2.5.1.72). Catalysed by quinolinate synthase: A4V02_12020.
(3) Quinolinate => Nicotinate D-ribonucleotide. Nicotinate D-ribonucleotide + Diphosphate + CO2 <=> Quinolinate + 5-Phospho-alpha-D-ribose 1-diphosphate (R03348, EC 2.4.2.19). Catalysed by nicotinate-nucleotide pyrophosphorylase (carboxylating): A4V02_07035.
(4) Nicotinate D-ribonucleotide => Deamino-NAD+. ATP + Nicotinate D-ribonucleotide <=> Diphosphate + Deamino-NAD+ (R03005, EC 2.7.7.18). Catalysed by nicotinate-nucleotide adenylyltransferase: A4V02_07490.
(5) Deamino-NAD+ => NAD+. ATP + Deamino-NAD+ + L-Glutamine + H2O <=> AMP + Diphosphate + NAD+ + L-Glutamate (R00257, EC 6.3.5.1). Catalysed by NAD+ synthase (glutamine-hydrolysing): A4V02_09905.

Reaction sequence 7:
(1) Pantothenate => D-4'-Phosphopantothenate. ATP + Pantothenate <=> ADP + D-4'-Phosphopantothenate (R03018, EC 2.7.1.33). Catalysed by type III pantothenate kinase: A4V02_13230.
(2) D-4'-Phosphopantothenate => (R)-4'-Phosphopantothenoyl-L-cysteine. CTP + D-4'-Phosphopantothenate + L-Cysteine <=> CMP + Diphosphate + (R)-4'-Phosphopantothenoyl-L-cysteine (R04231, EC 6.3.2.5). Catalysed by phosphopantothenoylcysteine decarboxylase / phosphopantothenate---cysteine ligase: A4V02_08090.
(3) (R)-4'-Phosphopantothenoyl-L-cysteine => Pantetheine 4'-phosphate. (R)-4'-Phosphopantothenoyl-L-cysteine <=> Pantetheine 4'-phosphate + CO2 (R03269, EC 4.1.1.36). Catalysed by phosphopantothenoylcysteine decarboxylase / phosphopantothenate---cysteine ligase: A4V02_08090.
(4) Pantetheine 4'-phosphate => Dephospho-CoA. ATP + Pantetheine 4'-phosphate <=> Diphosphate + Dephospho-CoA (R03035, EC 2.7.7.3). Catalysed by pantetheine-phosphate adenylyltransferase: A4V02_04275.
(5) Dephospho-CoA => CoA. ATP + Dephospho-CoA <=> ADP + CoA (R00130, EC 2.7.1.24). Catalysed by dephospho-CoA kinase: A4V02_08980.

Reaction sequence 8:
(1) Pimeloyl-[acyl-carrier protein] => 8-Amino-7-oxononanoate. Pimeloyl-[acyl-carrier protein] + L-Alanine <=> 8-Amino-7-oxononanoate + Acyl-carrier protein + CO2 (R10124, EC 2.3.1.47). Catalysed by 8-amino-7-oxononanoate synthase: A4V02_07040.
(2) New starting compound: Pimeloyl-CoA => 8-Amino-7-oxononanoate. Pimeloyl-CoA + L-Alanine <=> 8-Amino-7-oxononanoate + CoA + CO2 (R03210, EC 2.3.1.47). Catalysed by 8-amino-7-oxononanoate synthase: A4V02_07040.
(3) 8-Amino-7-oxononanoate => 7,8-Diaminononanoate. S-Adenosyl-L-methionine + 8-Amino-7-oxononanoate <=> S-Adenosyl-4-methylthio-2-oxobutanoate + 7,8-Diaminononanoate (R03231, EC 2.6.1.62). Catalysed by adenosylmethionine---8-amino-7-oxononanoate aminotransferase: A4V02_08540.
(4) 7,8-Diaminononanoate => Dethiobiotin. ATP + 7,8-Diaminononanoate + CO2 <=> ADP + Orthophosphate + Dethiobiotin (R03182, EC 6.3.3.3). Catalysed by dethiobiotin synthetase: A4V02_07050.
(5) Dethiobiotin => Biotin. Dethiobiotin + Sulfur donor + 2 S-Adenosyl-L-methionine + 2 e- + 2 H+ <=> Biotin + 2 L-Methionine + 2 5'-Deoxyadenosine (R01078, EC 2.8.1.6). Catalysed by biotin synthase: A4V02_10090.

Reaction sequence 9:
(1) IMP => N6-(1,2-Dicarboxyethyl)-AMP. GTP + IMP + L-Aspartate <=> GDP + Orthophosphate + N6-(1,2-Dicarboxyethyl)-AMP (R01135, EC 6.3.4.4). Catalysed by adenylosuccinate synthase: A4V02_07805.
(2) N6-(1,2-Dicarboxyethyl)-AMP => AMP. N6-(1,2-Dicarboxyethyl)-AMP <=> Fumarate + AMP (R01083, EC 4.3.2.2). Catalysed by adenylosuccinate lyase: A4V02_02485.
(3) AMP => ADP. ATP + AMP <=> 2 ADP (R00127, EC 2.7.4.3). Catalysed by adenylate kinase: A4V02_07675.
(4) ADP => ATP. ATP + NDP <=> ADP + Nucleoside triphosphate (R00331, EC 2.7.4.6). Catalysed by nucleoside-diphosphate kinase: A4V02_10245.

Reaction sequence 10 (genes listed for only part of it):
(1) Sulfur-carrier protein => Adenylyl-[sulfur-carrier protein]. Reaction R07459. No gene is listed for this step.
(2) Adenylyl-[sulfur-carrier protein] => Thiocarboxy-[sulfur-carrier protein]. Reaction R07461. No gene is listed for this step.
(3) New starting compound: L-Tyrosine => Iminoglycine. L-Tyrosine + S-Adenosyl-L-methionine + Reduced acceptor <=> Iminoglycine + 4-Cresol + 5'-Deoxyadenosine + L-Methionine + Acceptor (R10246, EC 4.1.99.19). Catalysed by 2-iminoacetate synthase: A4V02_01730.
(4) 1-Deoxy-D-xylulose 5-phosphate + Iminoglycine + Thiocarboxy-[sulfur-carrier protein] => 2-[(2R,5Z)-2-Carboxy-4-methylthiazol-5(2H)-ylidene]ethyl phosphate. 1-Deoxy-D-xylulose 5-phosphate + Iminoglycine + Thiocarboxy-[sulfur-carrier protein] <=> 2-[(2R,5Z)-2-Carboxy-4-methylthiazol-5(2H)-ylidene]ethyl phosphate + Sulfur-carrier protein + 2 H2O (R10247, EC 2.8.1.10). Catalysed by thiazole synthase: A4V02_07925.
(5) 2-[(2R,5Z)-2-Carboxy-4-methylthiazol-5(2H)-ylidene]ethyl phosphate => 2-(2-Carboxy-4-methylthiazol-5-yl)ethyl phosphate. Reaction R09977. No gene is listed for this step.
(6) New starting compound: Aminoimidazole ribotide => 4-Amino-2-methyl-5-(phosphooxymethyl)pyrimidine. Aminoimidazole ribotide + S-Adenosyl-L-methionine <=> 4-Amino-2-methyl-5-(phosphooxymethyl)pyrimidine + 5'-Deoxyadenosine + L-Methionine + Formate + CO (R03472, EC 4.1.99.17). Catalysed by phosphomethylpyrimidine synthase: A4V02_07930.
(7) 4-Amino-2-methyl-5-(phosphooxymethyl)pyrimidine => 4-Amino-5-hydroxymethyl-2-methylpyrimidine diphosphate. ATP + 4-Amino-2-methyl-5-(phosphooxymethyl)pyrimidine <=> ADP + 4-Amino-5-hydroxymethyl-2-methylpyrimidine diphosphate (R04509, EC 2.7.4.7). Catalysed by hydroxymethylpyrimidine/phosphomethylpyrimidine kinase: A4V02_07905.
(8) 4-Amino-5-hydroxymethyl-2-methylpyrimidine diphosphate + 2-(2-Carboxy-4-methylthiazol-5-yl)ethyl phosphate => Thiamin monophosphate. 4-Amino-5-hydroxymethyl-2-methylpyrimidine diphosphate + 2-(2-Carboxy-4-methylthiazol-5-yl)ethyl phosphate <=> Thiamin monophosphate + Diphosphate + CO2 (R10712, EC 2.5.1.3). Catalysed by thiamine-phosphate pyrophosphorylase: A4V02_07915, A4V02_07920.
(9) Thiamin monophosphate => Thiamin diphosphate. ATP + Thiamin monophosphate <=> ADP + Thiamin diphosphate (R00617, EC 2.7.4.16). Catalysed by thiamine-monophosphate kinase: A4V02_09275.

Reaction sequence 11 (genes listed for only part of it):
(1) Chorismate <=> Isochorismate. Reaction R01717. No gene is listed for this step.
(2) Isochorismate => 2-Succinyl-5-enolpyruvyl-6-hydroxy-3-cyclohexene-1-carboxylate. Isochorismate + 2-Oxoglutarate <=> 2-Succinyl-5-enolpyruvyl-6-hydroxy-3-cyclohexene-1-carboxylate + CO2 (R08165, EC 2.2.1.9). Catalysed by 2-succinyl-5-enolpyruvyl-6-hydroxy-3-cyclohexene-1-carboxylate synthase: A4V02_04310.
(3) 2-Succinyl-5-enolpyruvyl-6-hydroxy-3-cyclohexene-1-carboxylate => (1R,6R)-6-Hydroxy-2-succinylcyclohexa-2,4-diene-1-carboxylate. Reaction R08166. No gene is listed for this step.
(4) (1R,6R)-6-Hydroxy-2-succinylcyclohexa-2,4-diene-1-carboxylate => 2-Succinylbenzoate. Reaction R04031. No gene is listed for this step.
(5) 2-Succinylbenzoate => 2-Succinylbenzoyl-CoA. ATP + 2-Succinylbenzoate + CoA <=> AMP + Diphosphate + 2-Succinylbenzoyl-CoA (R04030, EC 6.2.1.26). Catalysed by o-succinylbenzoate---CoA ligase: A4V02_05835.
(6) 2-Succinylbenzoyl-CoA => 1,4-Dihydroxy-2-naphthoyl-CoA. 2-Succinylbenzoyl-CoA <=> 1,4-Dihydroxy-2-naphthoyl-CoA + H2O (R07263, EC 4.1.3.36). Catalysed by naphthoate synthase: A4V02_05845.
(7) 1,4-Dihydroxy-2-naphthoyl-CoA => 1,4-Dihydroxy-2-naphthoate. Reaction R07262. No gene is listed for this step.
(8) 1,4-Dihydroxy-2-naphthoate + all-trans-Polyprenyl diphosphate => Demethylmenaquinol. all-trans-Polyprenyl diphosphate + 1,4-Dihydroxy-2-naphthoate <=> Demethylmenaquinol + Diphosphate + CO2 (R10757, EC 2.5.1.74). Catalysed by 1,4-dihydroxy-2-naphthoate polyprenyltransferase: A4V02_13370.
(9) Demethylmenaquinol => Menaquinol. Demethylmenaquinol + S-Adenosyl-L-methionine <=> Menaquinol + S-Adenosyl-L-homocysteine (R09736, EC 2.1.1.163). Catalysed by demethylmenaquinone methyltransferase / 2-methoxy-6-polyprenyl-1,4-benzoquinol methylase: A4V02_02490.

Reaction sequence 12 (genes listed for only part of it):
(1) L-Valine <=> 3-Methyl-2-oxobutanoic acid. L-Valine + 2-Oxoglutarate <=> 3-Methyl-2-oxobutanoic acid + L-Glutamate (R01214, EC 2.6.1.42). Catalysed by branched-chain amino acid aminotransferase: A4V02_12055.
(2) 3-Methyl-2-oxobutanoic acid => 2-Dehydropantoate. 5,10-Methylenetetrahydrofolate + 3-Methyl-2-oxobutanoic acid + H2O <=> Tetrahydrofolate + 2-Dehydropantoate (R01226, EC 2.1.2.11). Catalysed by 3-methyl-2-oxobutanoate hydroxymethyltransferase: A4V02_13445.
(3) 2-Dehydropantoate => (R)-Pantoate. Reaction R02472. No gene is listed for this step.
(4) New starting compound: L-Aspartate => beta-Alanine. L-Aspartate <=> beta-Alanine + CO2 (R00489, EC 4.1.1.11). Catalysed by aspartate 1-decarboxylase: A4V02_01455.
(5) (R)-Pantoate + beta-Alanine => Pantothenate. ATP + (R)-Pantoate + beta-Alanine <=> AMP + Diphosphate + Pantothenate (R02473, EC 6.3.2.1). Catalysed by pantoate--beta-alanine ligase: A4V02_01450.

Reaction sequence 13 (genes listed for only part of it):
(1) Tetrahydrofolate => 5,10-Methylenetetrahydrofolate. 5,10-Methylenetetrahydrofolate + Glycine + H2O <=> Tetrahydrofolate + L-Serine (R00945, EC 2.1.2.1). Catalysed by glycine hydroxymethyltransferase: glyA (A4V02_11485).
(2) 5,10-Methylenetetrahydrofolate <=> 5,10-Methenyltetrahydrofolate. 5,10-Methylenetetrahydrofolate + NADP+ <=> 5,10-Methenyltetrahydrofolate + NADPH (R01220, EC 1.5.1.5). Catalysed by methylenetetrahydrofolate dehydrogenase (NADP+) / methenyltetrahydrofolate cyclohydrolase: A4V02_05905.
(3) 5,10-Methenyltetrahydrofolate <=> 10-Formyltetrahydrofolate. 5,10-Methenyltetrahydrofolate + H2O <=> 10-Formyltetrahydrofolate + H+ (R01655, EC 3.5.4.9). Catalysed by methylenetetrahydrofolate dehydrogenase (NADP+) / methenyltetrahydrofolate cyclohydrolase: A4V02_05905.
(4) 10-Formyltetrahydrofolate => Tetrahydrofolate. Reaction R00943. No gene is listed for this step.

Further reactions:
L-Glutamate => L-Glutamyl-tRNA(Glu). tRNA(Glu) + L-Glutamate + ATP <=> L-Glutamyl-tRNA(Glu) + Diphosphate + AMP (R05578, EC 6.1.1.17). Catalysed by glutamyl-tRNA synthetase: A4V02_12655.
Hydroxymethylbilane => Uroporphyrinogen III. Hydroxymethylbilane <=> Uroporphyrinogen III + H2O (R03165, EC 4.2.1.75). Catalysed by uroporphyrinogen-III synthase: A4V02_12095.
2-Methoxy-6-all-trans-polyprenyl-1,4-benzoquinol => 5-Methoxy-2-methyl-3-(all-trans-polyprenyl)benzene-1,4-diol. S-Adenosyl-L-methionine + 2-Methoxy-6-all-trans-polyprenyl-1,4-benzoquinol <=> S-Adenosyl-L-homocysteine + 5-Methoxy-2-methyl-3-(all-trans-polyprenyl)benzene-1,4-diol (R09737, EC 2.1.1.201). Catalysed by demethylmenaquinone methyltransferase / 2-methoxy-6-polyprenyl-1,4-benzoquinol methylase: A4V02_02490.
Cob(II)yrinate a,c diamide => Adenosyl cobyrinate a,c diamide. 2 ATP + 2 Cob(II)yrinate a,c diamide + [Reduced NADPH---hemoprotein reductase] <=> 2 Triphosphate + 2 Adenosyl cobyrinate a,c diamide + [Oxidized NADPH---hemoprotein reductase] (R12184, EC 2.5.1.17). Catalysed by cob(I)alamin adenosyltransferase: A4V02_12470.
D-Fructose 6-phosphate => D-Mannose 6-phosphate. D-Mannose 6-phosphate <=> D-Fructose 6-phosphate (R00772, EC 5.3.1.8). Catalysed by mannose-6-phosphate isomerase: A4V02_09735.
UDP-glucose => UDP-glucuronate. UDP-glucose + H2O + 2 NAD+ <=> UDP-glucuronate + 2 NADH + 2 H+ (R00286, EC 1.1.1.22). Catalysed by UDPglucose 6-dehydrogenase: A4V02_08115.
beta-D-Glucuronoside => D-Glucuronate. H2O + beta-D-Glucuronoside <=> D-Glucuronate + Alcohol (R01478, EC 3.2.1.31). Catalysed by beta-glucuronidase: A4V02_09080.
4-Phospho-D-erythronate <=> 2-Oxo-3-hydroxy-4-phosphobutanoate. 4-Phospho-D-erythronate + NAD+ <=> 2-Oxo-3-hydroxy-4-phosphobutanoate + NADH + H+ (R04210, EC 1.1.1.290). Catalysed by erythronate-4-phosphate dehydrogenase: A4V02_11055.
2-Oxo-3-hydroxy-4-phosphobutanoate <=> O-Phospho-4-hydroxy-L-threonine. O-Phospho-4-hydroxy-L-threonine + 2-Oxoglutarate <=> 2-Oxo-3-hydroxy-4-phosphobutanoate + L-Glutamate (R05085, EC 2.6.1.52). Catalysed by phosphoserine aminotransferase: A4V02_07560.
3-Amino-2-oxopropyl phosphate => Pyridoxine phosphate. 3-Amino-2-oxopropyl phosphate + 1-Deoxy-D-xylulose 5-phosphate <=> Pyridoxine phosphate + Orthophosphate + 2 H2O (R05838, EC 2.6.99.2). Catalysed by pyridoxine 5-phosphate synthase: A4V02_02225.
Thiamin monophosphate => Thiamine. Thiamin monophosphate + H2O <=> Thiamine + Orthophosphate (R02135, EC 3.1.3.1). Catalysed by alkaline phosphatase: A4V02_00400.
GTP => (8S)-3',8-Cyclo-7,8-dihydroguanosine 5'-triphosphate. GTP + S-Adenosyl-L-methionine + Reduced acceptor <=> (8S)-3',8-Cyclo-7,8-dihydroguanosine 5'-triphosphate + 5'-Deoxyadenosine + L-Methionine + Acceptor (R09394, EC 4.1.99.22). Catalysed by GTP 3',8-cyclase: A4V02_10220.
8-Amino-7-(carboxyamino)nonanoate => Dethiobiotin. 8-Amino-7-(carboxyamino)nonanoate + ATP <=> Dethiobiotin + ADP + Orthophosphate (R12934, EC 6.3.3.3). Catalysed by dethiobiotin synthetase: A4V02_07050.
GTP => 7,8-Dihydroneopterin 3'-triphosphate. GTP + H2O <=> 7,8-Dihydroneopterin 3'-triphosphate + Formate (R00424, EC 3.5.4.16). Catalysed by GTP cyclohydrolase IA: A4V02_05150.
7,8-Dihydroneopterin 3'-triphosphate => 6-Pyruvoyltetrahydropterin. 7,8-Dihydroneopterin 3'-triphosphate <=> 6-Pyruvoyltetrahydropterin + Triphosphate (R04286, EC 4.2.3.12). Catalysed by 6-pyruvoyltetrahydropterin/6-carboxytetrahydropterin synthase: A4V02_06835, A4V02_07255.
4-Methyl-5-(2-phosphooxyethyl)thiazole + 4-Amino-5-hydroxymethyl-2-methylpyrimidine diphosphate => Thiamin monophosphate. 4-Amino-5-hydroxymethyl-2-methylpyrimidine diphosphate + 4-Methyl-5-(2-phosphooxyethyl)thiazole <=> Diphosphate + Thiamin monophosphate (R03223, EC 2.5.1.3). Catalysed by thiamine-phosphate pyrophosphorylase: A4V02_07915, A4V02_07920.
NAD+ => NADP+. ATP + NAD+ <=> ADP + NADP+ (R00104, EC 2.7.1.23). Catalysed by NAD+ kinase: A4V02_02215.
Dihydrofolate <=> Folate. Dihydrofolate + NAD+ <=> Folate + NADH + H+ (R02235, EC 1.5.1.3). Catalysed by dihydrofolate reductase: A4V02_11915.
Folate => Tetrahydrofolate. Tetrahydrofolate + 2 NAD+ <=> Folate + 2 NADH + 2 H+ (R00937, EC 1.5.1.3). Catalysed by dihydrofolate reductase: A4V02_11915.
Tetrahydrofolate <=> THF-L-glutamate. ATP + Tetrahydrofolate + L-Glutamate <=> ADP + Orthophosphate + THF-L-glutamate (R00942, EC 6.3.2.17). Catalysed by dihydrofolate synthase / folylpolyglutamate synthase: A4V02_00790.
Folate => Tetrahydrofolate. Tetrahydrofolate + 2 NADP+ <=> Folate + 2 NADPH + 2 H+ (R00940, EC 1.5.1.3). Catalysed by dihydrofolate reductase: A4V02_11915.
Dihydrofolate <=> Folate. Dihydrofolate + NADP+ <=> Folate + NADPH + H+ (R02236, EC 1.5.1.3). Catalysed by dihydrofolate reductase: A4V02_11915.
4-Amino-5-hydroxymethyl-2-methylpyrimidine => 4-Amino-2-methyl-5-(phosphooxymethyl)pyrimidine. ATP + 4-Amino-5-hydroxymethyl-2-methylpyrimidine <=> ADP + 4-Amino-2-methyl-5-(phosphooxymethyl)pyrimidine (R03471, EC 2.7.1.49). Catalysed by hydroxymethylpyrimidine/phosphomethylpyrimidine kinase: A4V02_07905.
Enzyme N6-(dihydrolipoyl)lysine <=> Enzyme N6-(lipoyl)lysine. Enzyme N6-(dihydrolipoyl)lysine + NAD+ <=> Enzyme N6-(lipoyl)lysine + NADH + H+ (R07618, EC 1.8.1.4). Catalysed by dihydrolipoyl dehydrogenase: A4V02_05870.
L-Methionine => S-Adenosyl-L-methionine. Orthophosphate + Diphosphate + S-Adenosyl-L-methionine <=> ATP + L-Methionine + H2O (R00177, EC 2.5.1.6). Catalysed by S-adenosylmethionine synthetase: A4V02_11150.
Nicotinamide => Nicotinate. Nicotinamide + H2O <=> Nicotinate + Ammonia (R01268, EC 3.5.1.19). Catalysed by nicotinamidase/pyrazinamidase: A4V02_04700.
Nicotinate => Nicotinate D-ribonucleotide. Nicotinate D-ribonucleotide + Diphosphate + ADP + Orthophosphate <=> Nicotinate + 5-Phospho-alpha-D-ribose 1-diphosphate + ATP + H2O + H+ (R01724, EC 6.3.4.21). Catalysed by nicotinate phosphoribosyltransferase: A4V02_01340.
Cob(I)alamin => Cobamide coenzyme. ATP + Cob(I)alamin <=> Triphosphate + Cobamide coenzyme (R01492, EC 2.5.1.17). Catalysed by cob(I)alamin adenosyltransferase: A4V02_12470.
Octanoic acid => [Lipoyl-carrier protein E2]-N6-octanoyl-L-lysine. ATP + Octanoic acid + Lipoyl-carrier protein E2 <=> [Lipoyl-carrier protein E2]-N6-octanoyl-L-lysine + AMP + Diphosphate (R12429, EC 6.3.1.20). Catalysed by lipoate---protein ligase: A4V02_05895.
7,8-Dihydrobiopterin => Tetrahydrobiopterin. Tetrahydrobiopterin + NADP+ <=> 7,8-Dihydrobiopterin + NADPH + H+ (R11765, EC 1.5.1.3). Catalysed by dihydrofolate reductase: A4V02_11915.
THF-polyglutamate <=> THF-polyglutamate. ATP + THF-polyglutamate(n) + L-Glutamate <=> ADP + Orthophosphate + THF-polyglutamate(n+1) (R04241, EC 6.3.2.17). Catalysed by dihydrofolate synthase / folylpolyglutamate synthase: A4V02_00790.

This pathway is Biosynthesis of cofactors - Muribaculum intestinale.
KEGG pathway pary01240
Class: Pathway map

Modules complete in this genome:
Riboflavin biosynthesis, plants and bacteria, GTP => riboflavin/FMN/FAD (M00125)
Tetrahydrofolate biosynthesis, GTP => THF (M00126)
Adenine ribonucleotide biosynthesis, IMP => ADP,ATP (M00049)
De novo pyrimidine biosynthesis, glutamine (+ PRPP) => UMP (M00051)
Pyrimidine ribonucleotide biosynthesis, UMP => UDP/UTP,CDP/CTP (M00052)
NAD biosynthesis, aspartate => quinolinate => NAD (M00115)
Coenzyme A biosynthesis, pantothenate => CoA (M00120)
Biotin biosynthesis, pimeloyl-ACP/CoA => biotin (M00123)
Pimeloyl-ACP biosynthesis, BioC-BioH pathway, malonyl-ACP => pimeloyl-ACP (M00572)
